1118059.3 (emmamglass/ProbioticsAndWomensHealth): Purine metabolism
Organism: Kallipyga massiliensis ph2
65 reactions and 64 genes.
The model file names no subsystems; reactions are grouped by the subsystem or pathway that their identifiers have in BiGG, VMH, KEGG or MetaCyc, so a group may be only a fragment of its pathway.
The model names genes by KEGG entries, such as ter:Tery_3412. These are probably homologs, not this organism's own genes.

1. Adenylate Cyclase, Nucleus, EC 4.6.1.1
   ATP -> cAMP + PPi + H+  (cytosol)
   Genes: ter:Tery_3412 or oac:Oscil6304_5106 or bof:FQV39_14950 or luo:HHL09_22310 or lst:LSS_10438 or asx:CDL62_07595 or piv:NCTC13079_00965 or blas:BSY18_1805 or aba:Acid345_2395 or msl:Msil_1887 or lep:Lepto7376_2715

2. Adenosine 3',5'-Phosphate 5'-Nucleotidohydrolase, Nucleus, EC 3.1.4.17, 3.1.4.53
   H2O + cAMP -> AMP + H+  (cytosol)
   Genes: ccoh:SAMEA4530647_0482 or pow:IJ21_28430

3. Guanylate Cyclase, Nucleus, EC 4.6.1.1, 4.6.1.2
   GTP -> cGMP + PPi + H+  (cytosol)
   Genes: ter:Tery_3412 or oac:Oscil6304_5106 or bof:FQV39_14950 or luo:HHL09_22310 or lst:LSS_10438 or asx:CDL62_07595 or piv:NCTC13079_00965 or blas:BSY18_1805 or aba:Acid345_2395 or msl:Msil_1887 or lep:Lepto7376_2715

4. Sulfate Adenylyltransferase, EC 2.7.7.4
   APS + PPi -> Sulfate + ATP  (cytosol)
   Genes: gak:X907_2153 or rpe:RPE_1761 or aot:AcetOri_orf00361 or hhl:Halha_2370 or aar:Acear_2132 or aol:S58_11700 or ctyk:CTK_C12920

5. Adenylylsulfate Kinase, EC 2.7.1.25
   ATP + APS <-> 3-phosphoadenylylsulfate + ADP + H+  (cytosol)
   Genes: gak:X907_2153 or rpe:RPE_1761 or aot:AcetOri_orf00361 or hhl:Halha_2370 or aar:Acear_2132 or aol:S58_11700 or ctyk:CTK_C12920

6. 5'-Nucleotidase, EC 3.1.3.5
   H2O + AMP -> Adenosine + Phosphate  (cytosol)
   Genes: panc:E2636_11675 or ble:BleG1_3371

7. Purine Nucleoside Phosphorylase, EC 2.4.2.1
   Phosphate + Adenosine <-> Adenine + Ribose 1-phosphate  (cytosol)
   Genes: lacy:A4V08_19220

8. ADENPRIBOSYLTRAN-RXN, EC 2.4.2.7, 2.4.2.8
   PRPP + Adenine -> PPi + AMP + H+  (cytosol)
   Genes: syf:Synpcc7942_2454 or apr:Apre_1004 or cazo:G3A45_12715

9. Amp Phosphoribohydrolase, EC 3.2.2.4
   H2O + AMP <-> alpha-D-Ribose 5-phosphate + Adenine  (cytosol)
   Genes: hmar:HVMH_2005

10. Deoxyadenosine:orthophosphate ribosyltransferase, EC 2.4.2.1
   Adenine + deoxyribose-1-phosphate -> Phosphate + Deoxyadenosine  (cytosol)
   Genes: lacy:A4V08_19220

11. Inosine:Phosphate Alpha-D-Ribosyltransferase, EC 2.4.2.1, 2.4.2.15
   HYXN + Ribose 1-phosphate -> Phosphate + Inosine  (cytosol)
   Genes: lacy:A4V08_19220

12. 5'-AMP nucleotidase, EC 3.1.3.5, 3.1.3.99
   H2O + IMP <-> Inosine + Phosphate  (cytosol)
   Genes: panc:E2636_11675 or ble:BleG1_3371

13. Xanthosine:Orthophosphate Ribosyltransferase, EC 2.4.2.-, 2.4.2.1
   XAN + Ribose 1-phosphate -> Phosphate + Xanthosine  (cytosol)
   Genes: lacy:A4V08_19220

14. Purine Nucleoside Phosphorylase, EC 2.4.2.1, 2.4.2.15
   Guanine + Ribose 1-phosphate -> Phosphate + Guanosine  (cytosol)
   Genes: lacy:A4V08_19220

15. 5'-AMP nucleotidase, EC 3.1.3.5
   GMP + H2O <-> Guanosine + Phosphate  (cytosol)
   Genes: panc:E2636_11675 or ble:BleG1_3371

16. 2'-Deoxyadenosine 5'-monophosphate phosphohydrolase, EC 3.1.3.5
   dAMP + H2O -> Deoxyadenosine + Phosphate  (cytosol)
   Genes: panc:E2636_11675 or ble:BleG1_3371

17. 2'-Deoxyinosine-5'-triphosphate pyrophosphohydrolase, EC 3.6.1.-, 3.6.1.19
   dITP + H2O -> dIMP + PPi + 2 H+  (cytosol)
   Genes: ttm:Tthe_2077 or ntr:B0W44_04475

18. GTP diphosphohydrolase (diphosphate-forming), EC 3.6.1.19, 3.6.1.8
   H2O + GTP -> PPi + 2 H+ + GMP  (cytosol)
   Genes: ttm:Tthe_2077 or ntr:B0W44_04475

19. Guanylate Kinase, EC 2.7.4.8
   ATP + H+ + GMP <-> ADP + GDP  (cytosol)
   Genes: fma:FMG_0657

20. Inosine 5'-triphosphate pyrophosphohydrolase, EC 3.6.1.-, 3.6.1.19, 3.6.1.8
   ITP + H2O -> PPi + 2 H+ + IMP  (cytosol)
   Genes: ttm:Tthe_2077 or ntr:B0W44_04475

21. IMP dehydrogenase, EC 1.1.1.205
   H2O + NAD + IMP <-> NADH + H+ + XMP  (cytosol)
   Genes: eyy:EGYY_23240

22. Xanthosine 5'-Phosphate Phosphohydrolase, EC 3.1.3.5
   XMP + H2O -> Xanthosine + Phosphate  (cytosol)
   Genes: panc:E2636_11675 or ble:BleG1_3371

23. Gmp Synthetase, EC 6.3.4.1, 6.3.5.2
   ATP + NH3 + XMP -> PPi + AMP + 3 H+ + GMP  (cytosol)
   Genes: cthd:CDO33_14610

24. GMP synthase, EC 6.3.5.2
   H2O + ATP + L-Glutamine + XMP -> PPi + AMP + L-Glutamate + 3 H+ + GMP  (cytosol)
   Genes: cthd:CDO33_14610

25. 3.6.4.9-RXN, EC 3.6.1.15, 3.6.1.3, 3.6.1.5
   H2O + ATP -> ADP + Phosphate + H+  (cytosol)
   Genes: aaxa:NCTC10138_00241 or saf:SULAZ_1426 or play:DNR44_009970 or arf:AR1Y2_1817

26. ATP:carbamate phosphotransferase, EC 2.7.2.2
   ADP + 2 H+ + Carbamoylphosphate -> CO2 + ATP + NH3  (cytosol)
   Genes: erh:ERH_0797

27. Phosphoribosylaminoimidazole-Succinocarboxamide Synthetase, EC 6.3.2.6
   L-Aspartate + 5'-Phosphoribosyl-4-carboxy-5-aminoimidazole + ATP -> SAICAR + ADP + Phosphate + 2 H+  (cytosol)
   Genes: sbr:SY1_01320

28. 6-N-(1,2-Dicarboxyethyl)Amp Amp-Lyase, EC 4.3.2.2
   SAICAR <-> Fumarate + AICAR  (cytosol)
   Genes: cpro:CPRO_23490

29. 6-N-(1,2-dicarboxyethyl)AMP AMP-lyase, EC 4.3.2.2
   Adenylosuccinate <-> AMP + Fumarate  (cytosol)
   Genes: cpro:CPRO_23490

30. 10-Formyltetrahydrofolate:5'-phosphoribosyl-5-amino-4-, EC 2.1.2.3
   AICAR + 10-Formyltetrahydrofolate <-> FAICAR + Tetrahydrofolate  (cytosol)
   Genes: cpro:CPRO_23480

31. Phosphoribosylglycinamide Formyltransferase, EC 2.1.2.2
   10-Formyltetrahydrofolate + GAR <-> H+ + Tetrahydrofolate + N-Formyl-GAR  (cytosol)
   Genes: obj:EIO64_14295

32. Phosphoribosylformylglycinamidine Synthase, EC 6.3.5.3
   H2O + ATP + L-Glutamine + N-Formyl-GAR -> 5'-Phosphoribosylformylglycinamidine + ADP + Phosphate + L-Glutamate + H+  (cytosol)
   Genes: cpro:CPRO_23460

33. Phosphoribosylformylglycinamidine Cyclo-Ligase, EC 6.3.3.1
   ATP + 5'-Phosphoribosylformylglycinamidine <-> AIR + ADP + Phosphate + H+  (cytosol)
   Genes: cpro:CPRO_23520 or bpro:PMF13cell1_05378

34. IMP 1,2-hydrolase (decyclizing), EC 2.1.2.3, 3.5.4.10
   FAICAR -> IMP + H2O  (cytosol)
   Genes: cpro:CPRO_23480 or ibu:IB211_02119

35. Adp-Ribose Pyrophosphatase, EC 3.6.1.-, 3.6.1.13, 3.6.1.21
   ADPribose + H2O -> AMP + 2 H+ + ribose-5-phosphate  (cytosol)
   Genes: trm:JO41_09940 or apr:Apre_1026

36. Diphosphate 5-Phospho-Alpha-D-Ribosyltransferase, EC 2.4.2.22, 2.4.2.7, 2.4.2.8
   Guanine + PRPP -> PPi + H+ + GMP  (cytosol)
   Genes: syf:Synpcc7942_2454 or apr:Apre_1004 or cazo:G3A45_12715

37. 1-(5'-Phosphoribosyl)-5-Amino-4-Imidazolecarboxamide:Pyrophosphate Phosphoribosyltransferase, EC 2.4.2.7
   5-Amino-4-imidazolecarboxyamide + PRPP -> AICAR + PPi + H+  (cytosol)
   Genes: syf:Synpcc7942_2454 or apr:Apre_1004

38. APS:ATP adenylyltransferase, EC 2.7.7.53
   ATP + APS -> AppppA + Sulfate + H+  (cytosol)
   Genes: mmal:CKJ54_13250

39. P1,P4-Bis(5'-Adenosyl)-Tetraphosphate Adenylohydrolase, EC 3.6.1.17, 3.6.1.61
   H2O + AppppA <-> ATP + AMP + H+  (cytosol)
   Genes: tth:TT_C1859

40. ADP:ATP adenylyltransferase, EC 2.7.7.53
   ATP + ADP -> Phosphate + H+ + AppppA  (cytosol)
   Genes: mmal:CKJ54_13250

41. Glutamine Ribosylpyrophosphate 5-Phosphate Amidotransferase, EC 2.4.2.14
   H2O + L-Glutamine + PRPP -> 5-Phosphoribosylamine + PPi + L-Glutamate + H+  (cytosol)
   Genes: shi:Shel_06330

42. Phosphoribosylglycinamide Synthetase, EC 6.3.4.13
   ATP + Glycine + 5-Phosphoribosylamine -> ADP + Phosphate + H+ + GAR  (cytosol)
   Genes: euu:ADJ67_04355

43. Gtp Diphosphokinase, EC 2.7.6.5
   ATP + GTP <-> Guanosine 5'-triphosphate,3'-diphosphate + AMP + 2 H+  (cytosol)
   Genes: spoa:EQM13_07380 or caby:Cabys_3772

44. Guanosine-5'-Triphosphate,3'-Diphosphate Pyrophosphatase, EC 3.6.1.11, 3.6.1.40
   H2O + Guanosine 5'-triphosphate,3'-diphosphate -> Phosphate + H+ + Guanosine 3',5'-bis(diphosphate)  (cytosol)
   Genes: ped:ING2D1G_0050 or thet:F1847_00030

45. Guanosine-3',5'-bis(diphosphate) 3'-pyrophosphohydrolase, EC 3.1.7.2
   Guanosine 3',5'-bis(diphosphate) + H2O -> PPi + GDP  (cytosol)
   Genes: spoa:EQM13_07380

46. GTP:pyruvate 2-O-phosphotransferase, EC 2.7.1.40
   GDP + Phosphoenolpyruvate + H+ <-> Pyruvate + GTP  (cytosol)
   Genes: spoa:EQM13_04745 or fpa:FPR_25720

47. dATP:pyruvate O2-phosphotransferase, EC 2.7.1.40
   Phosphoenolpyruvate + H+ + dGDP <-> Pyruvate + dGTP  (cytosol)
   Genes: spoa:EQM13_04745 or fpa:FPR_25720

48. dATP:pyruvate 2-O-phosphotransferase, EC 2.7.1.40
   Phosphoenolpyruvate + H+ + dADP <-> Pyruvate + dATP  (cytosol)
   Genes: spoa:EQM13_04745 or fpa:FPR_25720

49. 2'-Deoxyguanosine 5'-triphosphate diphosphohydrolase, EC 3.6.1.-, 3.6.1.19
   dGTP + H2O -> PPi + 2 H+ + dGMP  (cytosol)
   Genes: ttm:Tthe_2077 or ntr:B0W44_04475

50. 2'-Deoxyguanosine 5'-monophosphate phosphohydrolase, EC 3.1.3.5
   dGMP + H2O -> Deoxyguanosine + Phosphate  (cytosol)
   Genes: panc:E2636_11675 or ble:BleG1_3371

51. dGTP triphosphohydrolase, EC 3.1.5.1
   H2O + dGTP <-> Triphosphate + Deoxyguanosine + H+  (cytosol)
   Genes: dfg:B0537_12780

52. Dgmp Phosphotransferase, EC 2.7.4.12, 2.7.4.8
   ATP + H+ + dGMP <-> ADP + dGDP  (cytosol)
   Genes: fma:FMG_0657

53. 2'-Deoxyguanosine 5'-diphosphate:oxidized-thioredoxin, EC 1.17.4.1
   GDP + trdrd <-> H2O + dGDP + trdox  (cytosol)
   Genes: csci:HDCHBGLK_02478 or ele:Elen_2289

54. 2'-Deoxyadenosine 5'-diphosphate:oxidized-thioredoxin, EC 1.17.4.1
   ADP + trdrd <-> H2O + dADP + trdox  (cytosol)
   Genes: csci:HDCHBGLK_02478 or ele:Elen_2289

55. Atp:Damp Phosphotransferase, EC 2.7.4.11, 2.7.4.3
   ATP + H+ + dAMP <-> ADP + dADP  (cytosol)
   Genes: fma:FMG_0176

56. Hypoxanthine Phosphoribosyltransferase, EC 2.4.2.8
   HYXN + PRPP -> PPi + H+ + IMP  (cytosol)
   Genes: cazo:G3A45_12715

57. Xmp:Pyrophosphate Phosphoribosyltransferase, EC 2.4.2.22, 2.4.2.8
   XAN + PRPP -> PPi + H+ + XMP  (cytosol)
   Genes: cazo:G3A45_12715

58. Urate,Nadh:Oxygen Oxidoreductase (5-Hydroxyisourate Forming), EC 1.14.13.113
   Urate + NADH + O2 + H+ -> 5-Hydroxyisourate + H2O + NAD  (cytosol)
   Genes: kgy:EHF36_08190

59. P1,P4-Bis(5'-nucleosyl)-tetraphosphate nucleotidohydrolase, EC 3.6.1.17
   XppppX + H2O -> H+ + XMP + XTP  (cytosol)
   Genes: tth:TT_C1859

60. XTP pyrophosphohydrolase, EC 3.6.1.-, 3.6.1.19, 3.6.1.66
   XTP + H2O -> PPi + 2 H+ + XMP  (cytosol)
   Genes: ttm:Tthe_2077 or ntr:B0W44_04475

61. Bis(5'-Nucleosyl)-Tetraphosphatase (Asymmetrical), EC 3.6.1.17
   GppppG + H2O -> GTP + H+ + GMP  (cytosol)
   Genes: tth:TT_C1859

62. 5-carboxyamino-1-(5-phospho-D-ribosyl)imidazole carboxymutase, EC 5.4.99.18
   5'-Phosphoribosyl-4-carboxy-5-aminoimidazole -> 5-phosphoribosyl-5-carboxyaminoimidazole + H+  (cytosol)
   Genes: mpl:Mpal_0417 or cpro:CPRO_23550

63. Adenylokinase, EC 2.7.4.3
   ATP + AMP + H+ <-> 2 ADP  (cytosol)
   Genes: fma:FMG_0176

64. Deoxyguanosine:orthophosphate ribosyltransferase, EC 2.4.2.1, 2.4.2.4
   Guanine + deoxyribose-1-phosphate -> Phosphate + Deoxyguanosine  (cytosol)
   Genes: lacy:A4V08_19220

65. Deoxyinosine:orthophosphate ribosyltransferase, EC 2.4.2.1, 2.4.2.4
   HYXN + deoxyribose-1-phosphate -> Deoxyinosine + Phosphate  (cytosol)
   Genes: lacy:A4V08_19220